Aminobenzoate degradation in Acetobacter pasteurianus IFO 3283-26
Subsystem of Path2Models BMID000000141215, a genome-scale metabolic model of Acetobacter pasteurianus IFO 3283-26. It holds 7 reactions and 6 genes.
The model assigns no subsystems; reactions are grouped by the KEGG pathway of their KEGG reaction, so a group may be only a fragment of its pathway. Arrows are two-way because the pipeline did not curate directions.

- H2O + crotonoyl-CoA(4-) ⇌ (S)-3-hydroxybutanoyl-CoA(4-) in the intracellular. (S)-3-Hydroxybutanoyl-CoA hydro-lyase (EC 4.2.1.-, 4.2.1.116, 4.2.1.17, 4.2.1.55), encoded by APA26_22590.
- H2O + 4-nitrophenyl phosphate ⇌ H(+) + 4-nitrophenolate + phosphate in the intracellular. 4-Nitrophenyl phosphate phosphohydrolase (EC 3.1.3.1, 3.1.3.2, 3.1.3.41), encoded by APA26_03230 or APA26_15150.
- H(+) + phenylglyoxylate ⇌ CO(2) + benzaldehyde in the intracellular. benzoylformate carboxy-lyase (benzaldehyde-forming) (EC 4.1.1.7), encoded by APA26_03830.
- H(+) + 4-hydroxyphenylglyoxylate ⇌ CO(2) + 4-hydroxybenzaldehyde in the intracellular. 4-Hydroxybenzoylformate carboxy-lyase (EC 4.1.1.7), encoded by APA26_03830.
- H2O + 3,4-dihydroxybenzoate + formaldehyde + NAD(+) ⇌ H(+) + NADH(2-) + dioxygen + vanillate in the intracellular. vanillate:oxygen oxidoreductase (demethylating) (EC 1.14.13.82), encoded by APA26_22020 or APA26_22330.
- H(+) + cob(I)alamin + vanillate ⇌ 3,4-dihydroxybenzoate + Methylcobalamin in the intracellular. R07668 (EC 2.1.1.-), encoded by APA26_22020 or APA26_22330.
- 3,4-dihydroxybenzoate + 5-methyltetrahydrofolate(2-) ⇌ (6S)-5,6,7,8-tetrahydrofolate + vanillate in the intracellular. RXN-2.c (EC 2.1.1.-), encoded by APA26_22020 or APA26_22330.

Genes: APA26_22590, APA26_03230, APA26_15150, APA26_22020, APA26_22330, APA26_03830